One subsystem of KBase model GCF_000177635.2, a genome-scale metabolic model of Desulfurispirillum indicum S5: 100 reactions and 13 genes.
The model file names no subsystems; reactions are grouped by the subsystem or pathway that their identifiers have in BiGG, VMH, KEGG or MetaCyc, so a group may be only a fragment of its pathway.

1. Lysophospholipase L1 (2-acylglycerophosphoethanolamine, n-C16:1) (periplasm), EC 3.1.1.5
   H2O + 1-Acyl-sn-glycero-3-phosphoethanolamine hexadec-9-enoyl ⇌ H+ + Glycerophosphoethanolamine + hexadecenoate  (cytosol)
   Genes: SELIN_RS07860 and SELIN_RS12130

2. Lysophospholipase L2 (2-acylglycerophosphoethanolamine, n-C12:0), EC 3.1.1.5
   H2O + 2-Acyl-sn-glycero-3-phosphoethanolamine dodecanoyl ⇌ H+ + Glycerophosphoethanolamine + ddca  (cytosol)
   Genes: SELIN_RS07860 and SELIN_RS12130

3. Lysophospholipase L1 (2-acylglycerophosphoethanolamine, n-C18:1) (periplasm), EC 3.1.1.5
   H2O + L-2-Lysophosphatidylethanolamine ⇌ H+ + Glycerophosphoethanolamine + octadecenoate  (cytosol)
   Genes: SELIN_RS07860 and SELIN_RS12130

4. Lysophospholipase L2 (2-acylglycerophosphoethanolamine, n-C16:0), EC 3.1.1.5
   H2O + 2-Acyl-sn-glycero-3-phosphoethanolamine (n-C16:0) ⇌ H+ + Palmitate + Glycerophosphoethanolamine  (cytosol)
   Genes: SELIN_RS07860 and SELIN_RS12130

5. Lysophospholipase L1 (2-acylglycerophosphotidate, n-C16:0) (periplasm), EC 3.1.1.5
   H2O + 1-hexadecanoyl-sn-glycerol 3-phosphate ⇌ 2 H+ + Glycerol-3-phosphate + Palmitate  (cytosol)
   Genes: SELIN_RS07860 and SELIN_RS12130

6. Lysophospholipase L2 (2-acylglycerophosphotidate, n-C12:0), EC 3.1.1.5
   H2O + 2-dodecanoyl-sn-glycerol 3-phosphate ⇌ 2 H+ + Glycerol-3-phosphate + ddca  (cytosol)
   Genes: SELIN_RS07860 and SELIN_RS12130

7. Lysophospholipase L1 (2-acylglycerophosphotidate, n-C12:0) (periplasm), EC 3.1.1.5
   H2O + 1-dodecanoyl-sn-glycerol 3-phosphate ⇌ H+ + Glycerol-3-phosphate + ddca  (cytosol)
   Genes: SELIN_RS07860 and SELIN_RS12130

8. Lysophospholipase L2 (2-acylglycerophosphotidate, n-C18:1), EC 3.1.1.5
   H2O + 2-octadec-11-enoyl-sn-glycerol 3-phosphate ⇌ 2 H+ + Glycerol-3-phosphate + octadecenoate  (cytosol)
   Genes: SELIN_RS07860 and SELIN_RS12130

9. Lysophospholipase L1 (2-acylglycerophosphotidate, n-C18:1) (periplasm), EC 3.1.1.5
   H2O + 1-octadec-11-enoyl-sn-glycerol 3-phosphate ⇌ 2 H+ + Glycerol-3-phosphate + octadecenoate  (cytosol)
   Genes: SELIN_RS07860 and SELIN_RS12130

10. sn-Glycerol-3-phosphate:NADP+ 2-oxidoreductase, EC 1.1.1.94
   NADP + Glycerol-3-phosphate ⇌ NADPH + H+ + Glycerone-phosphate  (cytosol)
   Genes: SELIN_RS09400

11. sn-Glycerol-3-phosphate:NAD+ 2-oxidoreductase, EC 1.1.1.8, 1.1.1.94
   NAD + Glycerol-3-phosphate ⇌ NADH + H+ + Glycerone-phosphate  (cytosol)
   Genes: SELIN_RS09400

12. glycerol-3-phosphate acyltransferase (C18:0), EC 2.3.1.15
   H+ + Glycerol-3-phosphate + Octadecanoyl-ACP → ACP + 1-octadecanoyl-sn-glycerol 3-phosphate  (cytosol)
   Genes: SELIN_RS13310 and SELIN_RS02950

13. Lysophospholipase L1 (2-acylglycerophosphotidate, n-C18:0) (periplasm), EC 3.1.1.5
   H2O + 1-octadecanoyl-sn-glycerol 3-phosphate ⇌ H+ + Glycerol-3-phosphate + ocdca  (cytosol)
   Genes: SELIN_RS07860 and SELIN_RS12130

14. Phosphatidylglycerol synthase (n-C16:0), EC 2.7.8.5
   Glycerol-3-phosphate + CDP-1,2-dihexadecanoylglycerol ⇌ CMP + Phosphatidylglycerophosphate dihexadecanoyl  (cytosol)
   Genes: SELIN_RS12055

15. phosphatidylglycerol phosphate phosphatase (n-C16:0), EC 3.1.3.27
   H2O + Phosphatidylglycerophosphate dihexadecanoyl → Phosphate + H+ + Phosphatidylglycerol dihexadecanoyl  (cytosol)
   Genes: SELIN_RS09380

16. Phosphatidylglycerol synthase (n-C18:1), EC 2.7.8.5
   Glycerol-3-phosphate + CDP-1,2-dioctadec-11-enoylglycerol ⇌ CMP + Phosphatidylglycerophosphate dioctadec-11-enoyl  (cytosol)
   Genes: SELIN_RS12055

17. phosphatidylglycerol phosphate phosphatase (n-C18:1), EC 3.1.3.27
   H2O + Phosphatidylglycerophosphate dioctadec-11-enoyl → Phosphate + H+ + Phosphatidylglycerol dioctadec-11-enoyl  (cytosol)
   Genes: SELIN_RS09380

18. Lysophospholipase L2 (2-acylglycerophosphotidate, n-C18:0), EC 3.1.1.5
   H2O + 2-octadecanoyl-sn-glycerol 3-phosphate ⇌ 2 H+ + Glycerol-3-phosphate + ocdca  (cytosol)
   Genes: SELIN_RS07860 and SELIN_RS12130

19. Lysophospholipase L2 (2-acylglycerophosphotidate, n-C16:1), EC 3.1.1.5
   H2O + 2-hexadec-9-enoyl-sn-glycerol 3-phosphate ⇌ 2 H+ + Glycerol-3-phosphate + hexadecenoate  (cytosol)
   Genes: SELIN_RS07860 and SELIN_RS12130

20. glycerol-3-phosphate acyltransferase (C12:0), EC 2.3.1.15
   Glycerol-3-phosphate + Dodecanoyl-ACP → ACP + 1-dodecanoyl-sn-glycerol 3-phosphate  (cytosol)
   Genes: SELIN_RS13310 and SELIN_RS02950

21. 1-tetradecanoyl-sn-glycerol 3-phosphate O-acyltransferase (n-C12:0), EC 2.3.1.51
   H+ + Dodecanoyl-ACP + 1-dodecanoyl-sn-glycerol 3-phosphate → ACP + 1,2-didodecanoyl-sn-glycerol 3-phosphate  (cytosol)
   Genes: SELIN_RS07780 and SELIN_RS08090

22. CDP-diacylglycerol synthetase (n-C12:0), EC 2.7.7.41
   CTP + 1,2-didodecanoyl-sn-glycerol 3-phosphate ⇌ PPi + H+ + CDP-1,2-didodecanoylglycerol  (cytosol)
   Genes: SELIN_RS14080

23. Phosphatidylserine syntase (n-C12:0), EC 2.7.8.8
   L-Serine + CDP-1,2-didodecanoylglycerol → CMP + 2 H+ + phosphatidylserine didodecanoyl  (cytosol)
   Genes: SELIN_RS01505

24. Phosphatidylserine decarboxylase (n-C12:0), EC 4.1.1.65
   2 H+ + phosphatidylserine didodecanoyl ⇌ CO2 + phosphatidylethanolamine didodecanoyl  (cytosol)
   Genes: SELIN_RS01510

25. Phosphatidylglycerol synthase (n-C12:0), EC 2.7.8.5
   Glycerol-3-phosphate + CDP-1,2-didodecanoylglycerol ⇌ CMP + Phosphatidylglycerophosphate didodecanoyl  (cytosol)
   Genes: SELIN_RS12055

26. phosphatidylglycerol phosphate phosphatase (n-C14:0), EC 3.1.3.27
   H2O + Phosphatidylglycerophosphate didodecanoyl → Phosphate + H+ + Phosphatidylglycerol didodecanoyl  (cytosol)
   Genes: SELIN_RS09380

27. diacylglycerol kinase (n-C12:0), EC 2.7.1.107
   ATP + 1,2-Diacyl-sn-glycerol didodecanoyl ⇌ ADP + 1,2-didodecanoyl-sn-glycerol 3-phosphate  (cytosol)
   Genes: SELIN_RS05270

28. Phosphatidylglycerol synthase (n-C18:0), EC 2.7.8.5
   Glycerol-3-phosphate + CDP-1,2-dioctadecanoylglycerol ⇌ CMP + Phosphatidylglycerophosphate dioctadecanoyl  (cytosol)
   Genes: SELIN_RS12055

29. phosphatidylglycerol phosphate phosphatase (n-C18:0), EC 3.1.3.27
   H2O + Phosphatidylglycerophosphate dioctadecanoyl → Phosphate + H+ + Phosphatidylglycerol dioctadecanoyl  (cytosol)
   Genes: SELIN_RS09380

30. Lysophospholipase L2 (2-acylglycerophosphotidate, n-C16:0), EC 3.1.1.5
   H2O + 2-hexadecanoyl-sn-glycerol 3-phosphate ⇌ 2 H+ + Glycerol-3-phosphate + Palmitate  (cytosol)
   Genes: SELIN_RS07860 and SELIN_RS12130

31. glycerol-3-phosphate acyltransferase (C14:0), EC 2.3.1.15
   Glycerol-3-phosphate + Myristoyl-ACP → ACP + 1-tetradecanoyl-sn-glycerol 3-phosphate  (cytosol)
   Genes: SELIN_RS13310 and SELIN_RS02950

32. 1-tetradecanoyl-sn-glycerol 3-phosphate O-acyltransferase (n-C14:0), EC 2.3.1.51
   H+ + Myristoyl-ACP + 1-tetradecanoyl-sn-glycerol 3-phosphate → ACP + 1,2-ditetradecanoyl-sn-glycerol 3-phosphate  (cytosol)
   Genes: SELIN_RS07780 and SELIN_RS08090

33. CDP-diacylglycerol synthetase (n-C14:0), EC 2.7.7.41
   CTP + 1,2-ditetradecanoyl-sn-glycerol 3-phosphate ⇌ PPi + H+ + CDP-1,2-ditetradecanoylglycerol  (cytosol)
   Genes: SELIN_RS14080

34. Phosphatidylserine syntase (n-C14:0), EC 2.7.8.8
   L-Serine + CDP-1,2-ditetradecanoylglycerol → CMP + 2 H+ + phosphatidylserine ditetradecanoyl  (cytosol)
   Genes: SELIN_RS01505

35. Phosphatidylserine decarboxylase (n-C14:0), EC 4.1.1.65
   2 H+ + phosphatidylserine ditetradecanoyl ⇌ CO2 + phosphatidylethanolamine ditetradecanoyl  (cytosol)
   Genes: SELIN_RS01510

36. Phosphatidylglycerol synthase (n-C14:0), EC 2.7.8.5
   Glycerol-3-phosphate + CDP-1,2-ditetradecanoylglycerol ⇌ CMP + Phosphatidylglycerophosphate ditetradecanoyl  (cytosol)
   Genes: SELIN_RS12055

37. phosphatidylglycerol phosphate phosphatase (n-C14:0), EC 3.1.3.27
   H2O + Phosphatidylglycerophosphate ditetradecanoyl → Phosphate + H+ + Phosphatidylglycerol ditetradecanoyl  (cytosol)
   Genes: SELIN_RS09380

38. diacylglycerol kinase (n-C14:0), EC 2.7.1.107
   ATP + 1,2-Diacyl-sn-glycerol ditetradecanoyl ⇌ ADP + 1,2-ditetradecanoyl-sn-glycerol 3-phosphate  (cytosol)
   Genes: SELIN_RS05270

39. Lysophospholipase L1 (2-acylglycerophosphotidate, n-C14:0) (periplasm), EC 3.1.1.5
   H2O + 1-tetradecanoyl-sn-glycerol 3-phosphate ⇌ H+ + Glycerol-3-phosphate + Myristic acid  (cytosol)
   Genes: SELIN_RS07860 and SELIN_RS12130

40. glycerol-3-phosphate acyltransferase (C18:1), EC 2.3.1.15
   2 H+ + Glycerol-3-phosphate + Octadecenoyl-ACP → ACP + 1-octadec-11-enoyl-sn-glycerol 3-phosphate  (cytosol)
   Genes: SELIN_RS13310 and SELIN_RS02950

41. 1-octadec-7-enoyl-sn-glycerol 3-phosphate O-acyltransferase (n-C18:1), EC 2.3.1.51
   H+ + Octadecenoyl-ACP + 1-octadec-11-enoyl-sn-glycerol 3-phosphate → ACP + 1,2-dioctadec-11-enoyl-sn-glycerol 3-phosphate  (cytosol)
   Genes: SELIN_RS07780 and SELIN_RS08090

42. diacylglycerol kinase (n-C18:1), EC 2.7.1.107
   ATP + 1,2-Diacyl-sn-glycerol dioctadec-11-enoyl ⇌ ADP + 1,2-dioctadec-11-enoyl-sn-glycerol 3-phosphate  (cytosol)
   Genes: SELIN_RS05270

43. CDP-diacylglycerol synthetase (n-C18:1), EC 2.7.7.41
   CTP + 1,2-dioctadec-11-enoyl-sn-glycerol 3-phosphate ⇌ PPi + H+ + CDP-1,2-dioctadec-11-enoylglycerol  (cytosol)
   Genes: SELIN_RS14080

44. Phosphatidylserine syntase (n-C18:1), EC 2.7.8.8
   L-Serine + CDP-1,2-dioctadec-11-enoylglycerol → CMP + 2 H+ + phosphatidylserine dioctadec-11-enoyl  (cytosol)
   Genes: SELIN_RS01505

45. Phosphatidylserine decarboxylase (n-C18:1), EC 4.1.1.65
   2 H+ + phosphatidylserine dioctadec-11-enoyl ⇌ CO2 + phosphatidylethanolamine dioctadec-11-enoyl  (cytosol)
   Genes: SELIN_RS01510

46. Phosphatidylglycerol synthase (n-C14:1), EC 2.7.8.5
   Glycerol-3-phosphate + CDP-1,2-ditetradec-7-enoylglycerol ⇌ CMP + Phosphatidylglycerophosphate ditetradec-7-enoyl  (cytosol)
   Genes: SELIN_RS12055

47. phosphatidylglycerol phosphate phosphatase (n-C14:1), EC 3.1.3.27
   H2O + Phosphatidylglycerophosphate ditetradec-7-enoyl → Phosphate + H+ + Phosphatidylglycerol ditetradec-7-enoyl  (cytosol)
   Genes: SELIN_RS09380

48. Lysophospholipase L2 (2-acylglycerophosphotidate, n-C14:0), EC 3.1.1.5
   H2O + 2-tetradecanoyl-sn-glycerol 3-phosphate ⇌ 2 H+ + Glycerol-3-phosphate + Myristic acid  (cytosol)
   Genes: SELIN_RS07860 and SELIN_RS12130

49. glycerol-3-phosphate acyltransferase (C14:1), EC 2.3.1.15
   2 H+ + Glycerol-3-phosphate + Tetradecenoyl-ACP → ACP + 1-tetradec-7-enoyl-sn-glycerol 3-phosphate  (cytosol)
   Genes: SELIN_RS13310 and SELIN_RS02950

50. Lysophospholipase L1 (2-acylglycerophosphotidate, n-C14:1) (periplasm), EC 3.1.1.5
   H2O + 1-tetradec-7-enoyl-sn-glycerol 3-phosphate → 2 H+ + Glycerol-3-phosphate + tetradecenoate  (cytosol)
   Genes: SELIN_RS07860 and SELIN_RS12130

51. glycerol-3-phosphate acyltransferase (C16:1), EC 2.3.1.15
   2 H+ + Glycerol-3-phosphate + Hexadecenoyl-ACP → ACP + 1-hexadec-9-enoyl-sn-glycerol 3-phosphate  (cytosol)
   Genes: SELIN_RS13310 and SELIN_RS02950

52. 1-hexadec-7-enoyl-sn-glycerol 3-phosphate O-acyltransferase (n-C16:1), EC 2.3.1.51
   H+ + Hexadecenoyl-ACP + 1-hexadec-9-enoyl-sn-glycerol 3-phosphate → ACP + 1,2-dihexadec-9-enoyl-sn-glycerol 3-phosphate  (cytosol)
   Genes: SELIN_RS07780 and SELIN_RS08090

53. CDP-diacylglycerol synthetase (n-C16:1), EC 2.7.7.41
   CTP + 1,2-dihexadec-9-enoyl-sn-glycerol 3-phosphate ⇌ PPi + H+ + CDP-1,2-dihexadec-9-enoylglycerol  (cytosol)
   Genes: SELIN_RS14080

54. Phosphatidylserine syntase (n-C16:1), EC 2.7.8.8
   L-Serine + CDP-1,2-dihexadec-9-enoylglycerol → CMP + 2 H+ + phosphatidylserine dihexadec-9-enoyl  (cytosol)
   Genes: SELIN_RS01505

55. Phosphatidylserine decarboxylase (n-C16:1), EC 4.1.1.65
   2 H+ + phosphatidylserine dihexadec-9-enoyl ⇌ CO2 + phosphatidylethanolamine dihexadec-9enoyl  (cytosol)
   Genes: SELIN_RS01510

56. Phosphatidylglycerol synthase (n-C16:1), EC 2.7.8.5
   Glycerol-3-phosphate + CDP-1,2-dihexadec-9-enoylglycerol ⇌ CMP + Phosphatidylglycerophosphate dihexadec-9-enoyl  (cytosol)
   Genes: SELIN_RS12055

57. phosphatidylglycerol phosphate phosphatase (n-C16:1), EC 3.1.3.27
   H2O + Phosphatidylglycerophosphate dihexadec-9-enoyl → Phosphate + H+ + Phosphatidylglycerol dihexadec-9-enoyl  (cytosol)
   Genes: SELIN_RS09380

58. diacylglycerol kinase (n-C16:1), EC 2.7.1.107
   ATP + 1,2-Diacyl-sn-glycerol dihexadec-9-enoyl ⇌ ADP + 1,2-dihexadec-9-enoyl-sn-glycerol 3-phosphate  (cytosol)
   Genes: SELIN_RS05270

59. Lysophospholipase L1 (2-acylglycerophosphotidate, n-C16:1) (periplasm), EC 3.1.1.5
   H2O + 1-hexadec-9-enoyl-sn-glycerol 3-phosphate ⇌ 2 H+ + Glycerol-3-phosphate + hexadecenoate  (cytosol)
   Genes: SELIN_RS07860 and SELIN_RS12130

60. glycerol-3-phosphate acyltransferase (C16:0), EC 2.3.1.15
   2 H+ + Glycerol-3-phosphate + Palmitoyl-ACP → ACP + 1-hexadecanoyl-sn-glycerol 3-phosphate  (cytosol)
   Genes: SELIN_RS13310 and SELIN_RS02950

61. 1-hexadecanoyl-sn-glycerol 3-phosphate O-acyltransferase (n-C16:0), EC 2.3.1.51
   H+ + Palmitoyl-ACP + 1-hexadecanoyl-sn-glycerol 3-phosphate → ACP + 1,2-dihexadecanoyl-sn-glycerol 3-phosphate  (cytosol)
   Genes: SELIN_RS07780 and SELIN_RS08090

62. diacylglycerol kinase (n-C16:0), EC 2.7.1.107
   ATP + 1,2-Diacyl-sn-glycerol dihexadecanoyl ⇌ ADP + 1,2-dihexadecanoyl-sn-glycerol 3-phosphate  (cytosol)
   Genes: SELIN_RS05270

63. CDP-diacylglycerol synthetase (n-C16:0), EC 2.7.7.41
   CTP + 1,2-dihexadecanoyl-sn-glycerol 3-phosphate ⇌ PPi + H+ + CDP-1,2-dihexadecanoylglycerol  (cytosol)
   Genes: SELIN_RS14080

64. Phosphatidylserine syntase (n-C16:0), EC 2.7.8.8
   L-Serine + CDP-1,2-dihexadecanoylglycerol → CMP + 2 H+ + phosphatidylserine dihexadecanoyl  (cytosol)
   Genes: SELIN_RS01505

65. Phosphatidylserine decarboxylase (n-C16:0), EC 4.1.1.65
   2 H+ + phosphatidylserine dihexadecanoyl ⇌ CO2 + phosphatidylethanolamine dihexadecanoyl  (cytosol)
   Genes: SELIN_RS01510

66. Lysophospholipase L1 (2-acylglycerophosphoglycerol, n-C16:1) (periplasm), EC 3.1.1.5
   H2O + 1-Acyl-sn-glycero-3-phosphoglycerol hexadec-9-enoyl ⇌ H+ + Glycerophosphoglycerol + hexadecenoate  (cytosol)
   Genes: SELIN_RS07860 and SELIN_RS12130

67. Lysophospholipase L2 (2-acylglycerophosphoglycerol, n-C12:0), EC 3.1.1.5
   H2O + 2-Acyl-sn-glycero-3-phosphoglycerol dodecanoyl ⇌ H+ + ddca + Glycerophosphoglycerol  (cytosol)
   Genes: SELIN_RS07860 and SELIN_RS12130

68. Lysophospholipase L1 (2-acylglycerophosphoethanolamine, n-C12:0) (periplasm), EC 3.1.1.5
   H2O + 1-Acyl-sn-glycero-3-phosphoethanolamine dodecanoyl ⇌ H+ + Glycerophosphoethanolamine + ddca  (cytosol)
   Genes: SELIN_RS07860 and SELIN_RS12130

69. Lysophospholipase L2 (2-acylglycerophosphoethanolamine, n-C18:1), EC 3.1.1.5
   H2O + 2-Acyl-sn-glycero-3-phosphoethanolamine octadec-11-enoyl ⇌ H+ + Glycerophosphoethanolamine + octadecenoate  (cytosol)
   Genes: SELIN_RS07860 and SELIN_RS12130

70. Lysophospholipase L2 (2-acylglycerophosphoethanolamine, n-C14:0), EC 3.1.1.5
   H2O + 2-Acyl-sn-glycero-3-phosphoethanolamine tetradecanoyl ⇌ H+ + Glycerophosphoethanolamine + Myristic acid  (cytosol)
   Genes: SELIN_RS07860 and SELIN_RS12130

71. Lysophospholipase L2 (2-acylglycerophosphoethanolamine, n-C18:0), EC 3.1.1.5
   H2O + 2-Acyl-sn-glycero-3-phosphoethanolamine (n-C18:0) ⇌ H+ + Glycerophosphoethanolamine + ocdca  (cytosol)
   Genes: SELIN_RS07860 and SELIN_RS12130

72. Lysophospholipase L1 (2-acylglycerophosphoethanolamine, n-C14:0) (periplasm), EC 3.1.1.5
   H2O + 1-Acyl-sn-glycero-3-phosphoethanolamine tetradecanoyl ⇌ H+ + Glycerophosphoethanolamine + Myristic acid  (cytosol)
   Genes: SELIN_RS07860 and SELIN_RS12130

73. Lysophospholipase L1 (2-acylglycerophosphoethanolamine, n-C16:0) (periplasm), EC 3.1.1.5
   H2O + 1-Acyl-sn-glycero-3-phosphoethanolamine hexadecanoyl ⇌ H+ + Palmitate + Glycerophosphoethanolamine  (cytosol)
   Genes: SELIN_RS07860 and SELIN_RS12130

74. Lysophospholipase L1 (2-acylglycerophosphoglycerol, n-C16:0) (periplasm), EC 3.1.1.5
   H2O + 1-Acyl-sn-glycero-3-phosphoglycerol hexadecanoyl ⇌ H+ + Palmitate + Glycerophosphoglycerol  (cytosol)
   Genes: SELIN_RS07860 and SELIN_RS12130

75. Lysophospholipase L2 (2-acylglycerophosphoglycerol, n-C16:0), EC 3.1.1.5
   H2O + 2-Acyl-sn-glycero-3-phosphoglycerol hexadecanoyl ⇌ H+ + Palmitate + Glycerophosphoglycerol  (cytosol)
   Genes: SELIN_RS07860 and SELIN_RS12130

76. Lysophospholipase L1 (2-acylglycerophosphoglycerol, n-C18:0) (periplasm), EC 3.1.1.5
   H2O + 1-Acyl-sn-glycero-3-phosphoglycerol octadecanoyl ⇌ H+ + ocdca + Glycerophosphoglycerol  (cytosol)
   Genes: SELIN_RS07860 and SELIN_RS12130

77. Lysophospholipase L2 (2-acylglycerophosphoglycerol, n-C18:0), EC 3.1.1.5
   H2O + 2-Acyl-sn-glycero-3-phosphoglycerol octadecanoyl ⇌ H+ + ocdca + Glycerophosphoglycerol  (cytosol)
   Genes: SELIN_RS07860 and SELIN_RS12130

78. Lysophospholipase L1 (2-acylglycerophosphoglycerol, n-C14:1) (periplasm), EC 3.1.1.5
   H2O + 1-Acyl-sn-glycero-3-phosphoglycerol tetradec-7-enoyl ⇌ H+ + Glycerophosphoglycerol + tetradecenoate  (cytosol)
   Genes: SELIN_RS07860 and SELIN_RS12130

79. Lysophospholipase L2 (2-acylglycerophosphoglycerol, n-C14:0), EC 3.1.1.5
   H2O + 2-Acyl-sn-glycero-3-phosphoglycerol tetradecanoyl ⇌ H+ + Glycerophosphoglycerol + Myristic acid  (cytosol)
   Genes: SELIN_RS07860 and SELIN_RS12130

80. Lysophospholipase L2 (2-acylglycerophosphoglycerol, n-C18:1), EC 3.1.1.5
   H2O + 2-Acyl-sn-glycero-3-phosphoglycerol octadec-11-enoyl ⇌ H+ + Glycerophosphoglycerol + octadecenoate  (cytosol)
   Genes: SELIN_RS07860 and SELIN_RS12130

81. Lysophospholipase L1 (2-acylglycerophosphoglycerol, n-C12:0) (periplasm), EC 3.1.1.5
   H2O + 1-Acyl-sn-glycero-3-phosphoglycerol dodecanoyl ⇌ H+ + ddca + Glycerophosphoglycerol  (cytosol)
   Genes: SELIN_RS07860 and SELIN_RS12130

82. Lysophospholipase L1 (2-acylglycerophosphoglycerol, n-C14:0) (periplasm), EC 3.1.1.5
   H2O + 1-Acyl-sn-glycero-3-phosphoglycerol tetradecanoyl ⇌ H+ + Glycerophosphoglycerol + Myristic acid  (cytosol)
   Genes: SELIN_RS07860 and SELIN_RS12130

83. Lysophospholipase L1 (2-acylglycerophosphoglycerol, n-C18:1) (periplasm), EC 3.1.1.5
   H2O + 1-Acyl-sn-glycero-3-phosphoglycerol octadec-11-enoyl ⇌ H+ + Glycerophosphoglycerol + octadecenoate  (cytosol)
   Genes: SELIN_RS07860 and SELIN_RS12130

84. Lysophospholipase L2 (2-acylglycerophosphoglycerol, n-C16:1), EC 3.1.1.5
   H2O + 2-Acyl-sn-glycero-3-phosphoglycerol hexadec-9-enoyl ⇌ H+ + Glycerophosphoglycerol + hexadecenoate  (cytosol)
   Genes: SELIN_RS07860 and SELIN_RS12130

85. Lysophospholipase L2 (2-acylglycerophosphoethanolamine, n-C16:1), EC 3.1.1.5
   H2O + 2-Acyl-sn-glycero-3-phosphoethanolamine hexadec-9-enoyl ⇌ H+ + Glycerophosphoethanolamine + hexadecenoate  (cytosol)
   Genes: SELIN_RS07860 and SELIN_RS12130

86. Lysophospholipase L1 (2-acylglycerophosphoethanolamine, n-C14:1) (periplasm), EC 3.1.1.5
   H2O + 1-Acyl-sn-glycero-3-phosphoethanolamine tetradec-7-enoyl ⇌ H+ + Glycerophosphoethanolamine + tetradecenoate  (cytosol)
   Genes: SELIN_RS07860 and SELIN_RS12130

87. 1-tetradec-7-enoyl-sn-glycerol 3-phosphate O-acyltransferase (n-C14:1), EC 2.3.1.51
   H+ + Tetradecenoyl-ACP + 1-tetradec-7-enoyl-sn-glycerol 3-phosphate → ACP + 1,2-ditetradec-7-enoyl-sn-glycerol 3-phosphate  (cytosol)
   Genes: SELIN_RS07780 and SELIN_RS08090

88. diacylglycerol kinase (n-C14:1), EC 2.7.1.107
   ATP + 1,2-Diacyl-sn-glycerol ditetradec-7-enoyl ⇌ ADP + 1,2-ditetradec-7-enoyl-sn-glycerol 3-phosphate  (cytosol)
   Genes: SELIN_RS05270

89. CDP-diacylglycerol synthetase (n-C14:1), EC 2.7.7.41
   CTP + 1,2-ditetradec-7-enoyl-sn-glycerol 3-phosphate ⇌ PPi + H+ + CDP-1,2-ditetradec-7-enoylglycerol  (cytosol)
   Genes: SELIN_RS14080

90. Phosphatidylserine syntase (n-C14:1), EC 2.7.8.8
   L-Serine + CDP-1,2-ditetradec-7-enoylglycerol → CMP + 2 H+ + phosphatidylserine ditetradec-7-enoyl  (cytosol)
   Genes: SELIN_RS01505

91. Phosphatidylserine decarboxylase (n-C14:1), EC 4.1.1.65
   2 H+ + phosphatidylserine ditetradec-7-enoyl ⇌ CO2 + phosphatidylethanolamine ditetradec-7-enoyl  (cytosol)
   Genes: SELIN_RS01510

92. 1-octadecanoyl-sn-glycerol 3-phosphate O-acyltransferase (n-C18:0), EC 2.3.1.51
   2 H+ + Octadecanoyl-ACP + 1-octadecanoyl-sn-glycerol 3-phosphate → ACP + 1,2-dioctadecanoyl-sn-glycerol 3-phosphate  (cytosol)
   Genes: SELIN_RS07780 and SELIN_RS08090

93. CDP-diacylglycerol synthetase (n-C18:0), EC 2.7.7.41
   CTP + 1,2-dioctadecanoyl-sn-glycerol 3-phosphate ⇌ PPi + H+ + CDP-1,2-dioctadecanoylglycerol  (cytosol)
   Genes: SELIN_RS14080

94. Phosphatidylserine syntase (n-C18:0), EC 2.7.8.8
   L-Serine + CDP-1,2-dioctadecanoylglycerol → CMP + 2 H+ + phosphatidylserine dioctadecanoyl  (cytosol)
   Genes: SELIN_RS01505

95. Phosphatidylserine decarboxylase (n-C18:0), EC 4.1.1.65
   2 H+ + phosphatidylserine dioctadecanoyl ⇌ CO2 + phosphatidylethanolamine dioctadecanoyl  (cytosol)
   Genes: SELIN_RS01510

96. diacylglycerol kinase (n-C18:0), EC 2.7.1.107
   ATP + 1,2-Diacyl-sn-glycerol dioctadecanoyl ⇌ ADP + 1,2-dioctadecanoyl-sn-glycerol 3-phosphate  (cytosol)
   Genes: SELIN_RS05270

97. Lysophospholipase L2 (2-acylglycerophosphoglycerol, n-C14:1), EC 3.1.1.5
   H2O + 2-Acyl-sn-glycero-3-phosphoglycerol tetradec-7-enoyl → H+ + Glycerophosphoglycerol + tetradecenoate  (cytosol)
   Genes: SELIN_RS07860 and SELIN_RS12130

98. Lysophospholipase L2 (2-acylglycerophosphoethanolamine, n-C14:1), EC 3.1.1.5
   H2O + 2-Acyl-sn-glycero-3-phosphoethanolamine tetradec-7-enoyl → H+ + Glycerophosphoethanolamine + tetradecenoate  (cytosol)
   Genes: SELIN_RS07860 and SELIN_RS12130

99. Lysophospholipase L1 (2-acylglycerophosphoethanolamine, n-C18:0) (periplasm), EC 3.1.1.5
   H2O + H+ + L-2-Lysophosphatidylethanolamine → Glycerophosphoethanolamine + ocdca  (cytosol)
   Genes: SELIN_RS07860 and SELIN_RS12130

100. Lysophospholipase L2 (2-acylglycerophosphotidate, n-C14:1), EC 3.1.1.5
   H2O + 2-tetradec-7-enoyl-sn-glycerol 3-phosphate → 2 H+ + Glycerol-3-phosphate + tetradecenoate  (cytosol)
   Genes: SELIN_RS07860 and SELIN_RS12130

Subsystem: Glycerophospholipid metabolism